AGORA2 Streptococcus agalactiae STIR CD 01: Tetrahydrobiopterin metabolism
Organism: Streptococcus agalactiae STIR CD 01
4 reactions and 4 genes.

reaction | equation | compartment | EC | gene rule | PMID
GTPCI: GTP Cyclohydrolase I | GTP + Water => 7,8-dihydroneopterin 3-triphosphate(4-) + Formate + proton | cytosol | 3.5.4.16 | 1154844.3.1611_1.peg | -
THBPT4ACAMDASE: Tetrahydrobiopterin-4A-Carbinolamine Dehydratase | 4a-hydroxytetrahydrobiopterin => 6,7-dihydrobiopterin + Water | cytosol | - | WP_000403396.1 | -
DHPR: 6, 7-Dihydropteridine Reductase | 6,7-dihydrobiopterin + proton + Nicotinamide adenine dinucleotide - reduced => Nicotinamide adenine dinucleotide + 5,6,7,8-tetrahydrobiopterin | cytosol | 1.5.1.34 | SAG0120_RS0100495 or SAG0120_RS0109970 | -
r0398: NADPH:6, 7-Dihydropteridine Oxidoreductase Ec:1.5.1.34 | 6,7-dihydrobiopterin + proton + Nicotinamide adenine dinucleotide phosphate - reduced => Nicotinamide adenine dinucleotide phosphate + 5,6,7,8-tetrahydrobiopterin | cytosol | - | SAG0120_RS0109970 or SAG0120_RS0100495 | -

Genes: SAG0120_RS0100495, SAG0120_RS0109970, 1154844.3.1611_1.peg, WP_000403396.1